One subsystem of Path2Models BMID000000142373, a genome-scale metabolic model of Zymomonas mobilis subsp. mobilis ATCC 29191: 2 reactions and 2 genes.
The model assigns no subsystems; reactions are grouped by the KEGG pathway of their KEGG reaction, so a group may be only a fragment of its pathway. Arrows are two-way because the pipeline did not curate directions.

reaction | equation | compartment | EC | gene rule | PMID
R02670 | 2 H(+) + 2 hydrogen peroxide + 2 superoxide + Cinnavalininate <-> 2 3-hydroxyanthranilate + 4 dioxygen | intracellular | 1.11.1.21, 1.11.1.6 | ZZ6_0382 | -
3-(indol-3-yl)pyruvate carboxy-lyase [(2-indol-3-yl)acetaldehyde-forming] | H(+) + 3-(indol-3-yl)pyruvate <-> CO(2) + indole-3-acetaldehyde | intracellular | 4.1.1.43, 4.1.1.74 | ZZ6_1712 | -

Subsystem: Tryptophan metabolism